One subsystem of AGORA2 Escherichia coli KTE211, a genome-scale metabolic model of Escherichia coli KTE211, version 2.01: 4 reactions and 6 genes.

reaction | equation | compartment | EC | gene rule | PMID
Adenine Phosphoribosyltransferase | Adenine + 5-Phospho-alpha-D-ribose 1-diphosphate -> AMP + Diphosphate | cytosol | 2.4.2.7, 2.4.2.8 | WP_000127356.1 or A15W_RS17725 | -
Guanine Phosphoribosyltransferase | Guanine + 5-Phospho-alpha-D-ribose 1-diphosphate -> GMP + Diphosphate | cytosol | 2.4.2.22, 2.4.2.7, 2.4.2.8 | A15W_RS19910 or A15W_RS18640 | -
Hypoxanthine Phosphoribosyltransferase (Hypoxanthine) | Hypoxanthine + 5-Phospho-alpha-D-ribose 1-diphosphate -> IMP + Diphosphate | cytosol | 2.4.2.8 | A15W_RS19910 | -
uracil phosphoribosyltransferase | 5-Phospho-alpha-D-ribose 1-diphosphate + uracil -> Diphosphate + UMP | cytosol | 2.4.2.9 | unknown gene and (A15W_RS08345 or WP_001295473.1) | -

Genes: WP_000127356.1, A15W_RS17725, A15W_RS19910, A15W_RS18640, A15W_RS08345, WP_001295473.1

Subsystem: Nucleotide salvage pathway